Cardiolipin Biosynthesis CL(a-13:0/i-20:0/i-20:0/18:2(9Z,11Z)) (SMP0048084, PW048990)

Organism: Homo sapiens
Category: Disease

Description
Cardiolipin (CL) is an important component of the inner mitochondrial membrane where it constitutes about 20% of the total lipid composition. It is essential for the optimal function of numerous enzymes that are involved in mitochondrial energy metabolism. (Wikipedia) Cardiolipin biosynthesis occurs mainly in the mitochondria, but there also exists an alternative synthesis route for CDP-diacylglycerol that takes place in the endoplasmic reticulum. This second route may supplement this pathway. All membrane-localized enzymes are coloured dark green in the image. First, dihydroxyacetone phosphate (or glycerone phosphate) from glycolysis is used by the cytosolic enzyme glycerol-3-phosphate dehydrogenase [NAD(+)] to synthesize sn-glycerol 3-phosphate. Second, the mitochondrial outer membrane enzyme glycerol-3-phosphate acyltransferase esterifies an acyl-group to the sn-1 position of sn-glycerol 3-phosphate to form 1-acyl-sn-glycerol 3-phosphate (lysophosphatidic acid or LPA). Third, the enzyme 1-acyl-sn-glycerol-3-phosphate acyltransferase converts LPA into phosphatidic acid (PA or 1,2-diacyl-sn-glycerol 3-phosphate) by esterifying an acyl-group to the sn-2 position of the glycerol backbone. PA is then transferred to the inner mitochondrial membrane to continue cardiolipin synthesis. Fourth, magnesium-dependent phosphatidate cytidylyltransferase catalyzes the conversion of PA into CDP-diacylglycerol. Fifth, CDP-diacylglycerol--glycerol-3-phosphate 3-phosphatidyltransferase synthesizes phosphatidylglycerophosphate (PGP). Sixth, phosphatidylglycerophosphatase and protein-tyrosine phosphatase dephosphorylates PGP to form phosphatidylglycerol (PG). Last, cardiolipin synthase catalyzes the synthesis of cardiolipin by transferring a phosphatidyl group from a second CDP-diacylglycerol to PG. It requires a divalent metal cation cofactor. Newly synthesized cardiolipins undergo remodeling, a process carried out by the enzyme tafazzin. A mutated tafazzin gene disrupts this post-synthetic remodeling and causes Barth syndrome (BTHS), an X-linked human disease (PMID: 16973164). BTHS patients seem to lack acyl specificity and consequently, many potential cardiolipin species can exist (PMID: 16226238).

Proteins
Phosphatidate cytidylyltransferase 2 (CDS2, O95674); Cardiolipin synthase (CRLS1, Q9UJA2); CDP-diacylglycerol--glycerol-3-phosphate 3-phosphatidyltransferase, mitochondrial (PGS1, Q32NB8); Glycerol-3-phosphate acyltransferase 1, mitochondrial (GPAM, Q9HCL2); Glycerol-3-phosphate dehydrogenase [NAD(+)], cytoplasmic (GPD1, P21695); Phosphatidylglycerophosphatase and protein-tyrosine phosphatase 1 (PTPMT1, Q8WUK0); 1-acyl-sn-glycerol-3-phosphate acyltransferase epsilon (AGPAT5, Q9NUQ2)

Metabolites
Anteisotridecanoyl-CoA; CDP-DG(a-13:0/i-20:0); CDP-DG(i-20:0/18:2(9Z,11Z)); CL(a-13:0/i-20:0/i-20:0/18:2(9Z,11Z)); Coenzyme A; Cytidine monophosphate; Cytidine triphosphate; Dihydroxyacetone phosphate; Glycerol 3-phosphate; Hydrogen Ion; Isoeicosanoyl-CoA; LPA(a-13:0/0:0); NAD; NADH; PA(a-13:0/i-20:0); PG(a-13:0/i-20:0); PGP(a-13:0/i-20:0); Phosphate; Pyrophosphate; Water

Reactions
1. NADH + Dihydroxyacetone phosphate + Hydrogen Ion => NAD + Glycerol 3-phosphate; catalysed by Glycerol-3-phosphate dehydrogenase [NAD(+)], cytoplasmic (GPD1)
2. Anteisotridecanoyl-CoA + Glycerol 3-phosphate => Coenzyme A + LPA(a-13:0/0:0); catalysed by Glycerol-3-phosphate acyltransferase 1, mitochondrial (GPAM)
3. LPA(a-13:0/0:0) + Isoeicosanoyl-CoA => Coenzyme A + PA(a-13:0/i-20:0); catalysed by 1-acyl-sn-glycerol-3-phosphate acyltransferase epsilon (AGPAT5)
4. Cytidine triphosphate + PA(a-13:0/i-20:0) => CDP-DG(a-13:0/i-20:0) + Pyrophosphate; catalysed by Phosphatidate cytidylyltransferase 2 (CDS2); EC 2.7.7.41
5. CDP-DG(a-13:0/i-20:0) + Glycerol 3-phosphate => Cytidine monophosphate + PGP(a-13:0/i-20:0); catalysed by CDP-diacylglycerol--glycerol-3-phosphate 3-phosphatidyltransferase, mitochondrial (PGS1); EC 2.7.8.5
6. Water + PGP(a-13:0/i-20:0) => PG(a-13:0/i-20:0) + Phosphate; catalysed by Phosphatidylglycerophosphatase and protein-tyrosine phosphatase 1 (PTPMT1)
7. PG(a-13:0/i-20:0) + CDP-DG(i-20:0/18:2(9Z,11Z)) => Cytidine monophosphate + CL(a-13:0/i-20:0/i-20:0/18:2(9Z,11Z)); catalysed by Cardiolipin synthase (CRLS1)

Linked pathways
Glycolysis via Dihydroxyacetone phosphate

References
PMID 16678169, PMID 21173190, PMID 22409430, PMID 18238778, PMID 16460752, PMID 24549054, PMID 7772607, PMID 14702039, PMID 17974005